One subsystem of Pseudomonas putida KT2440 (brsynth/rptools), a genome-scale metabolic model of Pseudomonas putida KT2440: 3 reactions and 3 genes.

- H2O + L-glutamine + 5-phospho-alpha-D-ribose 1-diphosphate -> diphosphate + L-glutamate + 5-phospho-beta-D-ribosylaminium(1-) in the cytoplasm. RC63EFB16 (EC 2.4.2.14), encoded by Q88LD5_PSEPK.
- glycine + ATP + 5-phospho-beta-D-ribosylaminium(1-) -> H(+) + N(1)-(5-phospho-D-ribosyl)glycinamide(1-) + ADP + phosphate in the cytoplasm. RB87F9B6 (EC 6.3.4.13), encoded by PUR2_PSEPK.
- ATP + formate + N(1)-(5-phospho-D-ribosyl)glycinamide(1-) -> H(+) + N(2)-formyl-N(1)-(5-phospho-D-ribosyl)glycinamide(2-) + ADP + phosphate in the cytoplasm. R8C94D057 (EC 2.1.2.-), encoded by PURT_PSEPK.

Subsystem: metacyc:superpathway of 5-aminoimidazole ribonucleotide biosynthesis